AGORA 1.03 Campylobacter coli JV20: Purine synthesis
Organism: Campylobacter coli JV20
11 reactions and 12 genes.

1. adenylsuccinate lyase, EC 4.3.2.2
   N6-(1,2-Dicarboxyethyl)-AMP ⇌ AMP + Fumarate  (cytosol)
   Genes: 864566.3.peg.1666 or 864566.3.peg.916

2. adenylosuccinate lyase, EC 4.3.2.2
   (S)-2-[5-Amino-1-(5-phospho-D-ribosyl)imidazole-4-carboxamido]succinate ⇌ 5-Amino-1-(5-Phospho-D-ribosyl)imidazole-4-carboxamide + Fumarate  (cytosol)
   Genes: 864566.3.peg.1666 or 864566.3.peg.916

3. Phosphoribosylaminoimidazolecarboxamide Formyltransferase, EC 2.1.2.3
   10-Formyltetrahydrofolate + 5-Amino-1-(5-Phospho-D-ribosyl)imidazole-4-carboxamide ⇌ 5-Formamido-1-(5-phospho-D-ribosyl)imidazole-4-carboxamide + 5,6,7,8-Tetrahydrofolate  (cytosol)
   Genes: 864566.3.peg.465

4. IMP Cyclohydrolase, EC 2.1.2.3, 3.5.4.10
   H2O + IMP ⇌ 5-Formamido-1-(5-phospho-D-ribosyl)imidazole-4-carboxamide  (cytosol)
   Genes: 864566.3.peg.465

5. Glutamine Phosphoribosyldiphosphate Amidotransferase, EC 2.4.2.14
   L-glutamine + H2O + 5-Phospho-alpha-D-ribose 1-diphosphate → L-glutamate(1-) + Diphosphate + 5-Phospho-beta-D-ribosylamine  (cytosol)
   Genes: 864566.3.peg.1126

6. phosphoribosylglycinamide synthetase
   ATP + Glycine + 5-Phospho-beta-D-ribosylamine → ADP + N1-(5-Phospho-D-ribosyl)glycinamide + H+ + phosphate  (cytosol)
   Genes: 864566.3.peg.72

7. phosphoribosylglycinamide formyltransferase, irreversible
   10-Formyltetrahydrofolate + N1-(5-Phospho-D-ribosyl)glycinamide → N2-Formyl-N1-(5-phospho-D-ribosyl)glycinamide + H+ + 5,6,7,8-Tetrahydrofolate  (cytosol)
   Genes: 864566.3.peg.1102

8. Phosphoribosylformylglycinamidine Synthase, EC 6.3.5.3
   ATP + N2-Formyl-N1-(5-phospho-D-ribosyl)glycinamide + L-glutamine + H2O → ADP + 2-(Formamido)-N1-(5-phospho-D-ribosyl)acetamidine + L-glutamate(1-) + H+ + phosphate  (cytosol)
   Genes: (864566.3.peg.1441 and 864566.3.peg.1442) or 864566.3.peg.467

9. phosphoribosylaminoimidazole synthase, EC 6.3.3.1
   ATP + 2-(Formamido)-N1-(5-phospho-D-ribosyl)acetamidine → ADP + 5-amino-1-(5-phospho-D-ribosyl)imidazole + 2 H+ + phosphate  (cytosol)
   Genes: 864566.3.peg.685

10. Phosphoribosylaminoimidazole carboxylase
   5-amino-1-(5-phospho-D-ribosyl)imidazole + ATP + Bicarbonate → 5-amino-1-(5-phospho-D-ribosyl)imidazole-4-carboxylate + ADP + H+ + phosphate  (cytosol)
   Genes: 864566.3.peg.1596

11. phosphoribosylaminoimidazolesuccinocarboxamide synthase, EC 6.3.2.6
   5-amino-1-(5-phospho-D-ribosyl)imidazole-4-carboxylate + L-aspartate(1-) + ATP → (S)-2-[5-Amino-1-(5-phospho-D-ribosyl)imidazole-4-carboxamido]succinate + ADP + H+ + phosphate  (cytosol)
   Genes: 864566.3.peg.1440

Genes: 864566.3.peg.1666, 864566.3.peg.916, 864566.3.peg.465, 864566.3.peg.1596, 864566.3.peg.1102, 864566.3.peg.1126, 864566.3.peg.72, 864566.3.peg.685, 864566.3.peg.1440, 864566.3.peg.1441, 864566.3.peg.1442, 864566.3.peg.467